160422_test (tlawrence3/Tasmanian-Devil): genome-scale metabolic model of Saccharomyces cerevisiae S288C
File 160422_test.mat in the GitHub repository tlawrence3/Tasmanian-Devil.
iMM904_NADcorrected_1127_FTHFLm

The model has 641 reactions, 605 metabolites and 383 genes. Metabolites by compartment: cytosol 340, mitochondrion 123, extracellular space 97, peroxisome 18, endoplasmic reticulum 13, vacuole 9, nucleus 5.
The model file names no subsystems; reactions are grouped by the subsystem or pathway that their identifiers have in BiGG, VMH, KEGG or MetaCyc, so a group may be only a fragment of its pathway.

Subsystems (reactions, genes):
- Transport, extracellular: 86, 47
- Transport, Mitochondrial: 73, 12
- Exchange and demand reactions: 57, 0
- Nucleotide Salvage Pathway: 54, 15
- Arginine and proline metabolism: 16, 12
- Transport, Peroxisomal: 15, 0
- Sterol Metabolism: 15, 14
- Cofactor and Prosthetic Group Biosynthesis: 15, 5
- Reactions with no subsystem: 14, 18
- Citric Acid Cycle: 13, 20
- Purine and Pyrimidine Biosynthesis: 13, 13
- Tyrosine, Tryptophan, and Phenylalanine Metabolism: 13, 13
- Complex Alcohol Metabolism: 12, 11
- Alternate Carbon Metabolism: 12, 14
- Valine, leucine, and isoleucine metabolism: 12, 8
- Glycolysis / Gluconeogenesis: 12, 23
- Pentose phosphate pathway: 12, 17
- Pyruvate metabolism: 11, 19
- Phospholipid Biosynthesis: 11, 9
- Transport, Endoplasmic Reticular: 10, 0
- Transport: 9, 5
- Histidine metabolism: 9, 11
- Transport, Vacuolar: 9, 3
- Threonine and Lysine Metabolism: 8, 6
- Methionine Metabolism: 8, 8
- Alanine and Aspartate Metabolism: 7, 9
- Oxidative Phosphorylation: 7, 46
- Ubiquinone Biosynthesis: 5, 0
- Anaplerotic Reactions: 5, 5
- Cysteine Metabolism: 5, 8
- Thiamine metabolism: 5, 0
- Transport, Nuclear: 5, 0
- Fatty Acid Metabolism: 5, 5
- Folate Metabolism: 5, 3
- Glutamate metabolism: 5, 3
- Glycine and Serine Metabolism: 4, 7
- Sterol Biosynthesis: 4, 5
- Fatty acid activation: 4, 3
- Fatty acid elongation: 4, 4
- Tryptophan metabolism: 3, 3
- Methylglyoxal Metabolism: 3, 2
- Cholesterol metabolism: 3, 3
- Quinone Biosynthesis: 2, 0
- Heme Biosynthesis: 2, 0
- Urea cycle/amino group metabolism: 2, 1
- Butanoate metabolism: 2, 1
- Fatty acid biosynthesis: 2, 3
- Proline Metabolism: 2, 1
- Purine synthesis: 2, 2
- NAD Biosynthesis: 2, 3
- Starch and sucrose metabolism: 1, 3
- Propanoate metabolism: 1, 0
- Transport of unknown mechanism: 1, 0
- Other Amino Acid Metabolism: 1, 0
- Lysine metabolism: 1, 0
- IMP Biosynthesis: 1, 1
- Asparagine metabolism: 1, 4
- Glycine, serine, alanine, and threonine metabolism: 1, 1
- Biomass and maintenance functions: 1, 0
- Steroid biosynthesis: 1, 1
- Carnitine shuttle: 1, 2
- Nucleotide Metabolism: 1, 2
- Fatty Acid Degradation: 1, 3
- Methane metabolism: 1, 3
- Glycerophospholipid metabolism: 1, 1
- Glycerolipid metabolism: 1, 1
- Terpenoid backbone biosynthesis: 1, 0
- Glycine, serine and threonine metabolism: 1, 1
- GlycolysisGluconeogenesis: 1, 1
- Glutathione metabolism: 1, 5
- --: 1, 0
- Purine metabolism: 1, 1
- TCA cycle: 1, 2
- Phospholipid Metabolism: 1, 1
- D-Alanine metabolism: 1, 0
- Nucleotides: 1, 1
- Methionine and cysteine metabolism: 1, 0